Organism: Homo sapiens

## Associated metabolites
PC(22:6(4Z,7Z,10Z,13Z,16Z,19Z)/LTE4); PC(22:6(4Z,7Z,10Z,13Z,16Z,19Z)/PGD1); PC(22:6(4Z,7Z,10Z,13Z,16Z,19Z)/PGD2); PC(22:6(4Z,7Z,10Z,13Z,16Z,19Z)/PGE1); PC(22:6(4Z,7Z,10Z,13Z,16Z,19Z)/PGE2); PC(22:6(4Z,7Z,10Z,13Z,16Z,19Z)/PGF1alpha); PC(22:6(4Z,7Z,10Z,13Z,16Z,19Z)/PGF2alpha); PC(22:6(4Z,7Z,10Z,13Z,16Z,19Z)/PGJ2); PC(22:6(4Z,7Z,10Z,13Z,16Z,19Z)/TXB2); PC(22:6(4Z,7Z,11E,13Z,15E,19Z)-2OH(10S,17)/14:0); PC(22:6(4Z,7Z,11E,13Z,15E,19Z)-2OH(10S,17)/14:1(9Z)); PC(22:6(4Z,7Z,11E,13Z,15E,19Z)-2OH(10S,17)/15:0); PC(22:6(4Z,7Z,11E,13Z,15E,19Z)-2OH(10S,17)/16:0); PC(22:6(4Z,7Z,11E,13Z,15E,19Z)-2OH(10S,17)/16:1(9Z)); PC(22:6(4Z,7Z,11E,13Z,15E,19Z)-2OH(10S,17)/17:0); PC(22:6(4Z,7Z,11E,13Z,15E,19Z)-2OH(10S,17)/18:0); PC(22:6(4Z,7Z,11E,13Z,15E,19Z)-2OH(10S,17)/18:1(11Z)); PC(22:6(4Z,7Z,11E,13Z,15E,19Z)-2OH(10S,17)/18:1(9Z)); PC(22:6(4Z,7Z,11E,13Z,15E,19Z)-2OH(10S,17)/18:2(9Z,12Z)); PC(22:6(4Z,7Z,11E,13Z,15E,19Z)-2OH(10S,17)/18:3(6Z,9Z,12Z)); PC(22:6(4Z,7Z,11E,13Z,15E,19Z)-2OH(10S,17)/18:3(9Z,12Z,15Z)); PC(22:6(4Z,7Z,11E,13Z,15E,19Z)-2OH(10S,17)/18:4(6Z,9Z,12Z,15Z)); PC(22:6(4Z,7Z,11E,13Z,15E,19Z)-2OH(10S,17)/20:0); PC(22:6(4Z,7Z,11E,13Z,15E,19Z)-2OH(10S,17)/20:1(11Z)); PC(22:6(4Z,7Z,11E,13Z,15E,19Z)-2OH(10S,17)/20:2(11Z,14Z)); PC(22:6(4Z,7Z,11E,13Z,15E,19Z)-2OH(10S,17)/20:3(5Z,8Z,11Z)); PC(22:6(4Z,7Z,11E,13Z,15E,19Z)-2OH(10S,17)/20:3(8Z,11Z,14Z)); PC(22:6(4Z,7Z,11E,13Z,15E,19Z)-2OH(10S,17)/20:4(5Z,8Z,11Z,14Z)); PC(22:6(4Z,7Z,11E,13Z,15E,19Z)-2OH(10S,17)/20:4(8Z,11Z,14Z,17Z)); PC(22:6(4Z,7Z,11E,13Z,15E,19Z)-2OH(10S,17)/20:5(5Z,8Z,11Z,14Z,17Z)); PC(22:6(4Z,7Z,11E,13Z,15E,19Z)-2OH(10S,17)/22:0); PC(22:6(4Z,7Z,11E,13Z,15E,19Z)-2OH(10S,17)/22:1(13Z)); PC(22:6(4Z,7Z,11E,13Z,15E,19Z)-2OH(10S,17)/22:2(13Z,16Z)); PC(22:6(4Z,7Z,11E,13Z,15E,19Z)-2OH(10S,17)/22:3(10Z,13Z,16Z)); PC(22:6(4Z,7Z,11E,13Z,15E,19Z)-2OH(10S,17)/22:4(7Z,10Z,13Z,16Z)); PC(22:6(4Z,7Z,11E,13Z,15E,19Z)-2OH(10S,17)/22:5(4Z,7Z,10Z,13Z,16Z)); PC(22:6(4Z,7Z,11E,13Z,15E,19Z)-2OH(10S,17)/22:5(7Z,10Z,13Z,16Z,19Z)); PC(22:6(4Z,7Z,11E,13Z,15E,19Z)-2OH(10S,17)/22:6(4Z,7Z,10Z,13Z,16Z,19Z)); PC(22:6(4Z,7Z,11E,13Z,15E,19Z)-2OH(10S,17)/24:0); PC(22:6(4Z,7Z,11E,13Z,15E,19Z)-2OH(10S,17)/24:1(15Z)); PC(22:6(4Z,7Z,11E,13Z,15E,19Z)-2OH(10S,17)/2:0); PC(22:6(4Z,7Z,11E,13Z,15E,19Z)-2OH(10S,17)/DiMe(11,3)); PC(22:6(4Z,7Z,11E,13Z,15E,19Z)-2OH(10S,17)/DiMe(11,5)); PC(22:6(4Z,7Z,11E,13Z,15E,19Z)-2OH(10S,17)/DiMe(13,5)); PC(22:6(4Z,7Z,11E,13Z,15E,19Z)-2OH(10S,17)/DiMe(9,3)); PC(22:6(4Z,7Z,11E,13Z,15E,19Z)-2OH(10S,17)/DiMe(9,5)); PC(22:6(4Z,7Z,11E,13Z,15E,19Z)-2OH(10S,17)/P-16:0); PC(22:6(4Z,7Z,11E,13Z,15E,19Z)-2OH(10S,17)/P-18:0); PC(22:6(4Z,7Z,11E,13Z,15E,19Z)-2OH(10S,17)/P-18:1(11Z)); PC(22:6(4Z,7Z,11E,13Z,15E,19Z)-2OH(10S,17)/P-18:1(9Z)); PC(22:6(4Z,8Z,10Z,13Z,16Z,19Z)-OH(7)/14:0); PC(22:6(4Z,8Z,10Z,13Z,16Z,19Z)-OH(7)/14:1(9Z)); PC(22:6(4Z,8Z,10Z,13Z,16Z,19Z)-OH(7)/15:0); PC(22:6(4Z,8Z,10Z,13Z,16Z,19Z)-OH(7)/16:0); PC(22:6(4Z,8Z,10Z,13Z,16Z,19Z)-OH(7)/16:1(9Z)); PC(22:6(4Z,8Z,10Z,13Z,16Z,19Z)-OH(7)/17:0); PC(22:6(4Z,8Z,10Z,13Z,16Z,19Z)-OH(7)/18:0); PC(22:6(4Z,8Z,10Z,13Z,16Z,19Z)-OH(7)/18:1(11Z)); PC(22:6(4Z,8Z,10Z,13Z,16Z,19Z)-OH(7)/18:1(9Z)); PC(22:6(4Z,8Z,10Z,13Z,16Z,19Z)-OH(7)/18:2(9Z,12Z)); PC(22:6(4Z,8Z,10Z,13Z,16Z,19Z)-OH(7)/18:3(6Z,9Z,12Z)); PC(22:6(4Z,8Z,10Z,13Z,16Z,19Z)-OH(7)/18:3(9Z,12Z,15Z)); PC(22:6(4Z,8Z,10Z,13Z,16Z,19Z)-OH(7)/18:4(6Z,9Z,12Z,15Z)); PC(22:6(4Z,8Z,10Z,13Z,16Z,19Z)-OH(7)/20:0); PC(22:6(4Z,8Z,10Z,13Z,16Z,19Z)-OH(7)/20:1(11Z)); PC(22:6(4Z,8Z,10Z,13Z,16Z,19Z)-OH(7)/20:2(11Z,14Z)); PC(22:6(4Z,8Z,10Z,13Z,16Z,19Z)-OH(7)/20:3(5Z,8Z,11Z)); PC(22:6(4Z,8Z,10Z,13Z,16Z,19Z)-OH(7)/20:3(8Z,11Z,14Z)); PC(22:6(4Z,8Z,10Z,13Z,16Z,19Z)-OH(7)/20:4(5Z,8Z,11Z,14Z)); PC(22:6(4Z,8Z,10Z,13Z,16Z,19Z)-OH(7)/20:4(8Z,11Z,14Z,17Z)); PC(22:6(4Z,8Z,10Z,13Z,16Z,19Z)-OH(7)/20:5(5Z,8Z,11Z,14Z,17Z)); PC(22:6(4Z,8Z,10Z,13Z,16Z,19Z)-OH(7)/22:0); PC(22:6(4Z,8Z,10Z,13Z,16Z,19Z)-OH(7)/22:1(13Z)); PC(22:6(4Z,8Z,10Z,13Z,16Z,19Z)-OH(7)/22:2(13Z,16Z)); PC(22:6(4Z,8Z,10Z,13Z,16Z,19Z)-OH(7)/22:3(10Z,13Z,16Z)); PC(22:6(4Z,8Z,10Z,13Z,16Z,19Z)-OH(7)/22:4(7Z,10Z,13Z,16Z)); PC(22:6(4Z,8Z,10Z,13Z,16Z,19Z)-OH(7)/22:5(4Z,7Z,10Z,13Z,16Z)); PC(22:6(4Z,8Z,10Z,13Z,16Z,19Z)-OH(7)/22:5(7Z,10Z,13Z,16Z,19Z)); PC(22:6(4Z,8Z,10Z,13Z,16Z,19Z)-OH(7)/22:6(4Z,7Z,10Z,13Z,16Z,19Z)); PC(22:6(4Z,8Z,10Z,13Z,16Z,19Z)-OH(7)/24:0); PC(22:6(4Z,8Z,10Z,13Z,16Z,19Z)-OH(7)/24:1(15Z)); PC(22:6(4Z,8Z,10Z,13Z,16Z,19Z)-OH(7)/2:0); PC(22:6(4Z,8Z,10Z,13Z,16Z,19Z)-OH(7)/DiMe(11,3)); PC(22:6(4Z,8Z,10Z,13Z,16Z,19Z)-OH(7)/DiMe(11,5)); PC(22:6(4Z,8Z,10Z,13Z,16Z,19Z)-OH(7)/DiMe(13,5)); PC(22:6(4Z,8Z,10Z,13Z,16Z,19Z)-OH(7)/DiMe(9,3)); PC(22:6(4Z,8Z,10Z,13Z,16Z,19Z)-OH(7)/DiMe(9,5)); PC(22:6(4Z,8Z,10Z,13Z,16Z,19Z)-OH(7)/P-16:0); PC(22:6(4Z,8Z,10Z,13Z,16Z,19Z)-OH(7)/P-18:0); PC(22:6(4Z,8Z,10Z,13Z,16Z,19Z)-OH(7)/P-18:1(11Z)); PC(22:6(4Z,8Z,10Z,13Z,16Z,19Z)-OH(7)/P-18:1(9Z)); PC(22:6(5Z,7Z,10Z,13Z,16Z,19Z)-OH(4)/14:0); PC(22:6(5Z,7Z,10Z,13Z,16Z,19Z)-OH(4)/14:1(9Z)); PC(22:6(5Z,7Z,10Z,13Z,16Z,19Z)-OH(4)/15:0); PC(22:6(5Z,7Z,10Z,13Z,16Z,19Z)-OH(4)/16:0); PC(22:6(5Z,7Z,10Z,13Z,16Z,19Z)-OH(4)/16:1(9Z)); PC(22:6(5Z,7Z,10Z,13Z,16Z,19Z)-OH(4)/17:0); PC(22:6(5Z,7Z,10Z,13Z,16Z,19Z)-OH(4)/18:0); PC(22:6(5Z,7Z,10Z,13Z,16Z,19Z)-OH(4)/18:1(11Z)); PC(22:6(5Z,7Z,10Z,13Z,16Z,19Z)-OH(4)/18:1(9Z)); PC(22:6(5Z,7Z,10Z,13Z,16Z,19Z)-OH(4)/18:2(9Z,12Z)); PC(22:6(5Z,7Z,10Z,13Z,16Z,19Z)-OH(4)/18:3(6Z,9Z,12Z)); PC(22:6(5Z,7Z,10Z,13Z,16Z,19Z)-OH(4)/18:3(9Z,12Z,15Z)); PC(22:6(5Z,7Z,10Z,13Z,16Z,19Z)-OH(4)/18:4(6Z,9Z,12Z,15Z)); PC(22:6(5Z,7Z,10Z,13Z,16Z,19Z)-OH(4)/20:0); PC(22:6(5Z,7Z,10Z,13Z,16Z,19Z)-OH(4)/20:1(11Z)); PC(22:6(5Z,7Z,10Z,13Z,16Z,19Z)-OH(4)/20:2(11Z,14Z)); PC(22:6(5Z,7Z,10Z,13Z,16Z,19Z)-OH(4)/20:3(5Z,8Z,11Z)); PC(22:6(5Z,7Z,10Z,13Z,16Z,19Z)-OH(4)/20:3(8Z,11Z,14Z)); PC(22:6(5Z,7Z,10Z,13Z,16Z,19Z)-OH(4)/20:4(5Z,8Z,11Z,14Z)); PC(22:6(5Z,7Z,10Z,13Z,16Z,19Z)-OH(4)/20:4(8Z,11Z,14Z,17Z)); PC(22:6(5Z,7Z,10Z,13Z,16Z,19Z)-OH(4)/20:5(5Z,8Z,11Z,14Z,17Z)); PC(22:6(5Z,7Z,10Z,13Z,16Z,19Z)-OH(4)/22:0); PC(22:6(5Z,7Z,10Z,13Z,16Z,19Z)-OH(4)/22:1(13Z)); PC(22:6(5Z,7Z,10Z,13Z,16Z,19Z)-OH(4)/22:2(13Z,16Z)); PC(22:6(5Z,7Z,10Z,13Z,16Z,19Z)-OH(4)/22:3(10Z,13Z,16Z)); PC(22:6(5Z,7Z,10Z,13Z,16Z,19Z)-OH(4)/22:4(7Z,10Z,13Z,16Z)); PC(22:6(5Z,7Z,10Z,13Z,16Z,19Z)-OH(4)/22:5(4Z,7Z,10Z,13Z,16Z)); PC(22:6(5Z,7Z,10Z,13Z,16Z,19Z)-OH(4)/22:5(7Z,10Z,13Z,16Z,19Z)); PC(22:6(5Z,7Z,10Z,13Z,16Z,19Z)-OH(4)/22:6(4Z,7Z,10Z,13Z,16Z,19Z)); PC(22:6(5Z,7Z,10Z,13Z,16Z,19Z)-OH(4)/24:0); PC(22:6(5Z,7Z,10Z,13Z,16Z,19Z)-OH(4)/24:1(15Z)); PC(22:6(5Z,7Z,10Z,13Z,16Z,19Z)-OH(4)/2:0); PC(22:6(5Z,7Z,10Z,13Z,16Z,19Z)-OH(4)/DiMe(11,3)); PC(22:6(5Z,7Z,10Z,13Z,16Z,19Z)-OH(4)/DiMe(11,5)); PC(22:6(5Z,7Z,10Z,13Z,16Z,19Z)-OH(4)/DiMe(13,5)); PC(22:6(5Z,7Z,10Z,13Z,16Z,19Z)-OH(4)/DiMe(9,3)); PC(22:6(5Z,7Z,10Z,13Z,16Z,19Z)-OH(4)/DiMe(9,5)); PC(22:6(5Z,7Z,10Z,13Z,16Z,19Z)-OH(4)/P-16:0); PC(22:6(5Z,7Z,10Z,13Z,16Z,19Z)-OH(4)/P-18:0); PC(22:6(5Z,7Z,10Z,13Z,16Z,19Z)-OH(4)/P-18:1(11Z)); PC(22:6(5Z,7Z,10Z,13Z,16Z,19Z)-OH(4)/P-18:1(9Z)); PC(22:6(5Z,8E,10Z,13Z,15E,19Z)-2OH(7S, 17S)/14:0); PC(22:6(5Z,8E,10Z,13Z,15E,19Z)-2OH(7S, 17S)/14:1(9Z)); PC(22:6(5Z,8E,10Z,13Z,15E,19Z)-2OH(7S, 17S)/15:0); PC(22:6(5Z,8E,10Z,13Z,15E,19Z)-2OH(7S, 17S)/16:0); PC(22:6(5Z,8E,10Z,13Z,15E,19Z)-2OH(7S, 17S)/16:1(9Z)); PC(22:6(5Z,8E,10Z,13Z,15E,19Z)-2OH(7S, 17S)/17:0); PC(22:6(5Z,8E,10Z,13Z,15E,19Z)-2OH(7S, 17S)/18:0); PC(22:6(5Z,8E,10Z,13Z,15E,19Z)-2OH(7S, 17S)/18:1(11Z)); PC(22:6(5Z,8E,10Z,13Z,15E,19Z)-2OH(7S, 17S)/18:1(9Z)); PC(22:6(5Z,8E,10Z,13Z,15E,19Z)-2OH(7S, 17S)/18:2(9Z,12Z)); PC(22:6(5Z,8E,10Z,13Z,15E,19Z)-2OH(7S, 17S)/18:3(6Z,9Z,12Z)); PC(22:6(5Z,8E,10Z,13Z,15E,19Z)-2OH(7S, 17S)/18:3(9Z,12Z,15Z)); PC(22:6(5Z,8E,10Z,13Z,15E,19Z)-2OH(7S, 17S)/18:4(6Z,9Z,12Z,15Z)); PC(22:6(5Z,8E,10Z,13Z,15E,19Z)-2OH(7S, 17S)/20:0); PC(22:6(5Z,8E,10Z,13Z,15E,19Z)-2OH(7S, 17S)/20:1(11Z)); PC(22:6(5Z,8E,10Z,13Z,15E,19Z)-2OH(7S, 17S)/20:2(11Z,14Z)); PC(22:6(5Z,8E,10Z,13Z,15E,19Z)-2OH(7S, 17S)/20:3(5Z,8Z,11Z)); PC(22:6(5Z,8E,10Z,13Z,15E,19Z)-2OH(7S, 17S)/20:3(8Z,11Z,14Z)); PC(22:6(5Z,8E,10Z,13Z,15E,19Z)-2OH(7S, 17S)/20:4(5Z,8Z,11Z,14Z)); PC(22:6(5Z,8E,10Z,13Z,15E,19Z)-2OH(7S, 17S)/20:4(8Z,11Z,14Z,17Z)); PC(22:6(5Z,8E,10Z,13Z,15E,19Z)-2OH(7S, 17S)/20:5(5Z,8Z,11Z,14Z,17Z)); PC(22:6(5Z,8E,10Z,13Z,15E,19Z)-2OH(7S, 17S)/22:0); PC(22:6(5Z,8E,10Z,13Z,15E,19Z)-2OH(7S, 17S)/22:1(13Z)); PC(22:6(5Z,8E,10Z,13Z,15E,19Z)-2OH(7S, 17S)/22:2(13Z,16Z)); PC(22:6(5Z,8E,10Z,13Z,15E,19Z)-2OH(7S, 17S)/22:3(10Z,13Z,16Z)); PC(22:6(5Z,8E,10Z,13Z,15E,19Z)-2OH(7S, 17S)/22:4(7Z,10Z,13Z,16Z)); PC(22:6(5Z,8E,10Z,13Z,15E,19Z)-2OH(7S, 17S)/22:5(4Z,7Z,10Z,13Z,16Z)); PC(22:6(5Z,8E,10Z,13Z,15E,19Z)-2OH(7S, 17S)/22:5(7Z,10Z,13Z,16Z,19Z)); PC(22:6(5Z,8E,10Z,13Z,15E,19Z)-2OH(7S, 17S)/22:6(4Z,7Z,10Z,13Z,16Z,19Z)); PC(22:6(5Z,8E,10Z,13Z,15E,19Z)-2OH(7S, 17S)/24:0); PC(22:6(5Z,8E,10Z,13Z,15E,19Z)-2OH(7S, 17S)/24:1(15Z)); PC(22:6(5Z,8E,10Z,13Z,15E,19Z)-2OH(7S, 17S)/2:0); PC(22:6(5Z,8E,10Z,13Z,15E,19Z)-2OH(7S, 17S)/DiMe(11,3)); PC(22:6(5Z,8E,10Z,13Z,15E,19Z)-2OH(7S, 17S)/DiMe(11,5)); PC(22:6(5Z,8E,10Z,13Z,15E,19Z)-2OH(7S, 17S)/DiMe(13,5)); PC(22:6(5Z,8E,10Z,13Z,15E,19Z)-2OH(7S, 17S)/DiMe(9,3)); PC(22:6(5Z,8E,10Z,13Z,15E,19Z)-2OH(7S, 17S)/DiMe(9,5)); PC(22:6(5Z,8E,10Z,13Z,15E,19Z)-2OH(7S, 17S)/P-16:0); PC(22:6(5Z,8E,10Z,13Z,15E,19Z)-2OH(7S, 17S)/P-18:0); PC(22:6(5Z,8E,10Z,13Z,15E,19Z)-2OH(7S, 17S)/P-18:1(11Z)); PC(22:6(5Z,8E,10Z,13Z,15E,19Z)-2OH(7S, 17S)/P-18:1(9Z)); PC(24:0/18:1(12Z)-2OH(9,10)); PC(24:0/18:1(12Z)-O(9S,10R)); PC(24:0/18:1(9Z)-O(12,13)); PC(24:0/18:2(10E,12Z)+=O(9)); PC(24:0/18:2(9Z,11E)+=O(13)); PC(24:0/18:3(10,12,15)-OH(9)); PC(24:0/18:3(9,11,15)-OH(13)); PC(24:0/20:3(5Z,11Z,14Z)-O(8,9)); PC(24:0/20:3(5Z,8Z,11Z)-O(14R,15S)); PC(24:0/20:3(5Z,8Z,14Z)-O(11S,12R)); PC(24:0/20:3(6,8,11)-OH(5)); PC(24:0/20:3(8Z,11Z,14Z)-2OH(5,6)); PC(24:0/20:3(8Z,11Z,14Z)-O(5,6)); PC(24:0/20:4(5E,8Z,12Z,14Z)-OH(11R)); PC(24:0/20:4(5Z,7E,11Z,14Z)-OH(9)); PC(24:0/20:4(5Z,8Z,10E,14Z)-OH(12S)); PC(24:0/20:4(5Z,8Z,11Z,13E)+=O(15)); PC(24:0/20:4(5Z,8Z,11Z,13E)-OH(15S)); PC(24:0/20:4(5Z,8Z,11Z,14Z)-OH(16R)); PC(24:0/20:4(5Z,8Z,11Z,14Z)-OH(17)); PC(24:0/20:4(5Z,8Z,11Z,14Z)-OH(18R)); PC(24:0/20:4(5Z,8Z,11Z,14Z)-OH(19S)); PC(24:0/20:4(5Z,8Z,11Z,14Z)-OH(20)); PC(24:0/20:4(6E,8Z,11Z,13E)-2OH(5S,15S)); PC(24:0/20:4(6E,8Z,11Z,14Z)+=O(5)); PC(24:0/20:4(6E,8Z,11Z,14Z)-OH(5S)); PC(24:0/20:4(6Z,8E,10E,14Z)-2OH(5S,12R)); PC(24:0/20:4(7E,9E,11Z,13E)-3OH(5S,6R,15S)); PC(24:0/20:4(8Z,11Z,14Z,17Z)-2OH(5S,6R)); PC(24:0/20:5(5Z,8Z,10E,14Z,17Z)-OH(12)); PC(24:0/20:5(5Z,8Z,11Z,14Z,16E)-OH(18)); PC(24:0/20:5(5Z,8Z,11Z,14Z,16E)-OH(18R)); PC(24:0/20:5(6E,8Z,11Z,14Z,17Z)-OH(5)); PC(24:0/20:5(7Z,9Z,11E,13E,17Z)-3OH(5,6,15)); PC(24:0/22:5(4Z,7Z,10Z,13Z,19Z)-O(16,17)); PC(24:0/22:6(4Z,7Z,10Z,12E,16Z,19Z)-OH(14)); PC(24:0/22:6(4Z,7Z,10Z,13E,15E,19Z)-OH(17)); PC(24:0/22:6(4Z,7Z,11E,13Z,15E,19Z)-2OH(10S,17)); PC(24:0/22:6(4Z,8Z,10Z,13Z,16Z,19Z)-OH(7)); PC(24:0/22:6(5Z,7Z,10Z,13Z,16Z,19Z)-OH(4)); PC(24:0/22:6(5Z,8E,10Z,13Z,15E,19Z)-2OH(7S, 17S)); PC(24:0/5-iso PGF2VI); PC(24:0/6 keto-PGF1alpha); PC(24:0/LTE4); PC(24:0/PGD1); PC(24:0/PGD2); PC(24:0/PGE1); PC(24:0/PGE2); PC(24:0/PGF1alpha); PC(24:0/PGF2alpha); PC(24:0/PGJ2); PC(24:0/TXB2); PC(24:1(15Z)/18:1(12Z)-2OH(9,10)); PC(24:1(15Z)/18:1(12Z)-O(9S,10R)); PC(24:1(15Z)/18:1(9Z)-O(12,13)); PC(24:1(15Z)/18:2(10E,12Z)+=O(9)); PC(24:1(15Z)/18:2(9Z,11E)+=O(13)); PC(24:1(15Z)/18:3(10,12,15)-OH(9)); PC(24:1(15Z)/18:3(9,11,15)-OH(13)); PC(24:1(15Z)/20:3(5Z,11Z,14Z)-O(8,9)); PC(24:1(15Z)/20:3(5Z,8Z,11Z)-O(14R,15S)); PC(24:1(15Z)/20:3(5Z,8Z,14Z)-O(11S,12R)); PC(24:1(15Z)/20:3(6,8,11)-OH(5)); PC(24:1(15Z)/20:3(8Z,11Z,14Z)-2OH(5,6)); PC(24:1(15Z)/20:3(8Z,11Z,14Z)-O(5,6)); PC(24:1(15Z)/20:4(5E,8Z,12Z,14Z)-OH(11R)); PC(24:1(15Z)/20:4(5Z,7E,11Z,14Z)-OH(9)); PC(24:1(15Z)/20:4(5Z,8Z,10E,14Z)-OH(12S)); PC(24:1(15Z)/20:4(5Z,8Z,11Z,13E)+=O(15)); PC(24:1(15Z)/20:4(5Z,8Z,11Z,13E)-OH(15S)); PC(24:1(15Z)/20:4(5Z,8Z,11Z,14Z)-OH(16R)); PC(24:1(15Z)/20:4(5Z,8Z,11Z,14Z)-OH(17)); PC(24:1(15Z)/20:4(5Z,8Z,11Z,14Z)-OH(18R)); PC(24:1(15Z)/20:4(5Z,8Z,11Z,14Z)-OH(19S)); PC(24:1(15Z)/20:4(5Z,8Z,11Z,14Z)-OH(20)); PC(24:1(15Z)/20:4(6E,8Z,11Z,13E)-2OH(5S,15S)); PC(24:1(15Z)/20:4(6E,8Z,11Z,14Z)+=O(5)); PC(24:1(15Z)/20:4(6E,8Z,11Z,14Z)-OH(5S)); PC(24:1(15Z)/20:4(6Z,8E,10E,14Z)-2OH(5S,12R)); PC(24:1(15Z)/20:4(7E,9E,11Z,13E)-3OH(5S,6R,15S)); PC(24:1(15Z)/20:4(8Z,11Z,14Z,17Z)-2OH(5S,6R)); PC(24:1(15Z)/20:5(5Z,8Z,10E,14Z,17Z)-OH(12)); PC(24:1(15Z)/20:5(5Z,8Z,11Z,14Z,16E)-OH(18)); PC(24:1(15Z)/20:5(5Z,8Z,11Z,14Z,16E)-OH(18R)); PC(24:1(15Z)/20:5(6E,8Z,11Z,14Z,17Z)-OH(5)); PC(24:1(15Z)/20:5(7Z,9Z,11E,13E,17Z)-3OH(5,6,15)); PC(24:1(15Z)/22:5(4Z,7Z,10Z,13Z,19Z)-O(16,17)); PC(24:1(15Z)/22:6(4Z,7Z,10Z,12E,16Z,19Z)-OH(14)); PC(24:1(15Z)/22:6(4Z,7Z,10Z,13E,15E,19Z)-OH(17)); PC(24:1(15Z)/22:6(4Z,7Z,11E,13Z,15E,19Z)-2OH(10S,17)); PC(24:1(15Z)/22:6(4Z,8Z,10Z,13Z,16Z,19Z)-OH(7)); PC(24:1(15Z)/22:6(5Z,7Z,10Z,13Z,16Z,19Z)-OH(4)); PC(24:1(15Z)/22:6(5Z,8E,10Z,13Z,15E,19Z)-2OH(7S, 17S)); PC(24:1(15Z)/5-iso PGF2VI); PC(24:1(15Z)/6 keto-PGF1alpha); PC(24:1(15Z)/LTE4); PC(24:1(15Z)/PGD1); PC(24:1(15Z)/PGD2); PC(24:1(15Z)/PGE1); PC(24:1(15Z)/PGE2); PC(24:1(15Z)/PGF1alpha); PC(24:1(15Z)/PGF2alpha); PC(24:1(15Z)/PGJ2); PC(24:1(15Z)/TXB2); PC(2:0/18:1(12Z)-2OH(9,10)); PC(2:0/18:1(12Z)-O(9S,10R)); PC(2:0/18:1(9Z)-O(12,13)); PC(2:0/18:2(10E,12Z)+=O(9)); PC(2:0/18:2(9Z,11E)+=O(13)); PC(2:0/18:3(10,12,15)-OH(9)); PC(2:0/18:3(9,11,15)-OH(13)); PC(2:0/20:3(5Z,11Z,14Z)-O(8,9)); PC(2:0/20:3(5Z,8Z,11Z)-O(14R,15S)); PC(2:0/20:3(5Z,8Z,14Z)-O(11S,12R)); PC(2:0/20:3(6,8,11)-OH(5)); PC(2:0/20:3(8Z,11Z,14Z)-2OH(5,6)); PC(2:0/20:3(8Z,11Z,14Z)-O(5,6)); PC(2:0/20:4(5E,8Z,12Z,14Z)-OH(11R)); PC(2:0/20:4(5Z,7E,11Z,14Z)-OH(9)); PC(2:0/20:4(5Z,8Z,10E,14Z)-OH(12S)); PC(2:0/20:4(5Z,8Z,11Z,13E)+=O(15)); PC(2:0/20:4(5Z,8Z,11Z,13E)-OH(15S)); PC(2:0/20:4(5Z,8Z,11Z,14Z)-OH(16R)); PC(2:0/20:4(5Z,8Z,11Z,14Z)-OH(17)); PC(2:0/20:4(5Z,8Z,11Z,14Z)-OH(18R)); PC(2:0/20:4(5Z,8Z,11Z,14Z)-OH(19S)); PC(2:0/20:4(5Z,8Z,11Z,14Z)-OH(20)); PC(2:0/20:4(6E,8Z,11Z,13E)-2OH(5S,15S)); PC(2:0/20:4(6E,8Z,11Z,14Z)+=O(5)); PC(2:0/20:4(6E,8Z,11Z,14Z)-OH(5S)); PC(2:0/20:4(6Z,8E,10E,14Z)-2OH(5S,12R)); PC(2:0/20:4(7E,9E,11Z,13E)-3OH(5S,6R,15S)); PC(2:0/20:4(8Z,11Z,14Z,17Z)-2OH(5S,6R)); PC(2:0/20:5(5Z,8Z,10E,14Z,17Z)-OH(12)); PC(2:0/20:5(5Z,8Z,11Z,14Z,16E)-OH(18)); PC(2:0/20:5(5Z,8Z,11Z,14Z,16E)-OH(18R)); PC(2:0/20:5(6E,8Z,11Z,14Z,17Z)-OH(5)); PC(2:0/20:5(7Z,9Z,11E,13E,17Z)-3OH(5,6,15)); PC(2:0/22:5(4Z,7Z,10Z,13Z,19Z)-O(16,17)); PC(2:0/22:6(4Z,7Z,10Z,12E,16Z,19Z)-OH(14)); PC(2:0/22:6(4Z,7Z,10Z,13E,15E,19Z)-OH(17)); PC(2:0/22:6(4Z,7Z,11E,13Z,15E,19Z)-2OH(10S,17)); PC(2:0/22:6(4Z,8Z,10Z,13Z,16Z,19Z)-OH(7)); PC(2:0/22:6(5Z,7Z,10Z,13Z,16Z,19Z)-OH(4)); PC(2:0/22:6(5Z,8E,10Z,13Z,15E,19Z)-2OH(7S, 17S)); PC(2:0/5-iso PGF2VI); PC(2:0/6 keto-PGF1alpha); PC(2:0/LTE4); PC(2:0/PGD1); PC(2:0/PGD2); PC(2:0/PGE1); PC(2:0/PGE2); PC(2:0/PGF1alpha); PC(2:0/PGF2alpha); PC(2:0/PGJ2); PC(2:0/TXB2); PC(5-iso PGF2VI/14:0); PC(5-iso PGF2VI/14:1(9Z)); PC(5-iso PGF2VI/15:0); PC(5-iso PGF2VI/16:0); PC(5-iso PGF2VI/16:1(9Z)); PC(5-iso PGF2VI/17:0); PC(5-iso PGF2VI/18:0); PC(5-iso PGF2VI/18:1(11Z)); PC(5-iso PGF2VI/18:1(9Z)); PC(5-iso PGF2VI/18:2(9Z,12Z)); PC(5-iso PGF2VI/18:3(6Z,9Z,12Z)); PC(5-iso PGF2VI/18:3(9Z,12Z,15Z)); PC(5-iso PGF2VI/18:4(6Z,9Z,12Z,15Z)); PC(5-iso PGF2VI/20:0); PC(5-iso PGF2VI/20:1(11Z)); PC(5-iso PGF2VI/20:2(11Z,14Z)); PC(5-iso PGF2VI/20:3(5Z,8Z,11Z)); PC(5-iso PGF2VI/20:3(8Z,11Z,14Z)); PC(5-iso PGF2VI/20:4(5Z,8Z,11Z,14Z)); PC(5-iso PGF2VI/20:4(8Z,11Z,14Z,17Z)); PC(5-iso PGF2VI/20:5(5Z,8Z,11Z,14Z,17Z)); PC(5-iso PGF2VI/22:0); PC(5-iso PGF2VI/22:1(13Z)); PC(5-iso PGF2VI/22:2(13Z,16Z)); PC(5-iso PGF2VI/22:3(10Z,13Z,16Z)); PC(5-iso PGF2VI/22:4(7Z,10Z,13Z,16Z)); PC(5-iso PGF2VI/22:5(4Z,7Z,10Z,13Z,16Z)); PC(5-iso PGF2VI/22:5(7Z,10Z,13Z,16Z,19Z)); PC(5-iso PGF2VI/22:6(4Z,7Z,10Z,13Z,16Z,19Z)); PC(5-iso PGF2VI/24:0); PC(5-iso PGF2VI/24:1(15Z)); PC(5-iso PGF2VI/2:0); PC(5-iso PGF2VI/DiMe(11,3)); PC(5-iso PGF2VI/DiMe(11,5)); PC(5-iso PGF2VI/DiMe(13,5)); PC(5-iso PGF2VI/DiMe(9,3)); PC(5-iso PGF2VI/DiMe(9,5)); PC(5-iso PGF2VI/P-16:0); PC(5-iso PGF2VI/P-18:0); PC(5-iso PGF2VI/P-18:1(11Z)); PC(5-iso PGF2VI/P-18:1(9Z)); PC(6 keto-PGF1alpha/14:0); PC(6 keto-PGF1alpha/14:1(9Z)); PC(6 keto-PGF1alpha/15:0); PC(6 keto-PGF1alpha/16:0); PC(6 keto-PGF1alpha/16:1(9Z)); PC(6 keto-PGF1alpha/17:0); PC(6 keto-PGF1alpha/18:0); PC(6 keto-PGF1alpha/18:1(11Z)); PC(6 keto-PGF1alpha/18:1(9Z)); PC(6 keto-PGF1alpha/18:2(9Z,12Z)); PC(6 keto-PGF1alpha/18:3(6Z,9Z,12Z)); PC(6 keto-PGF1alpha/18:3(9Z,12Z,15Z)); PC(6 keto-PGF1alpha/18:4(6Z,9Z,12Z,15Z)); PC(6 keto-PGF1alpha/20:0); PC(6 keto-PGF1alpha/20:1(11Z)); PC(6 keto-PGF1alpha/20:2(11Z,14Z)); PC(6 keto-PGF1alpha/20:3(5Z,8Z,11Z)); PC(6 keto-PGF1alpha/20:3(8Z,11Z,14Z)); PC(6 keto-PGF1alpha/20:4(5Z,8Z,11Z,14Z)); PC(6 keto-PGF1alpha/20:4(8Z,11Z,14Z,17Z)); PC(6 keto-PGF1alpha/20:5(5Z,8Z,11Z,14Z,17Z)); PC(6 keto-PGF1alpha/22:0); PC(6 keto-PGF1alpha/22:1(13Z)); PC(6 keto-PGF1alpha/22:2(13Z,16Z)); PC(6 keto-PGF1alpha/22:3(10Z,13Z,16Z)); PC(6 keto-PGF1alpha/22:4(7Z,10Z,13Z,16Z)); PC(6 keto-PGF1alpha/22:5(4Z,7Z,10Z,13Z,16Z)); PC(6 keto-PGF1alpha/22:5(7Z,10Z,13Z,16Z,19Z)); PC(6 keto-PGF1alpha/22:6(4Z,7Z,10Z,13Z,16Z,19Z)); PC(6 keto-PGF1alpha/24:0); PC(6 keto-PGF1alpha/24:1(15Z)); PC(6 keto-PGF1alpha/2:0); PC(6 keto-PGF1alpha/DiMe(11,3)); PC(6 keto-PGF1alpha/DiMe(11,5)); PC(6 keto-PGF1alpha/DiMe(13,5)); PC(6 keto-PGF1alpha/DiMe(9,3)); PC(6 keto-PGF1alpha/DiMe(9,5)); PC(6 keto-PGF1alpha/P-16:0); PC(6 keto-PGF1alpha/P-18:0); PC(6 keto-PGF1alpha/P-18:1(11Z)); PC(6 keto-PGF1alpha/P-18:1(9Z)); PC(6:2(3E,5E)/14:2(11E,13E)); PC(DiMe(11,3)/18:1(12Z)-2OH(9,10)); PC(DiMe(11,3)/18:1(12Z)-O(9S,10R)); PC(DiMe(11,3)/18:1(9Z)-O(12,13)); PC(DiMe(11,3)/18:2(10E,12Z)+=O(9)); PC(DiMe(11,3)/18:2(9Z,11E)+=O(13)); PC(DiMe(11,3)/18:3(10,12,15)-OH(9)); PC(DiMe(11,3)/18:3(9,11,15)-OH(13)); PC(DiMe(11,3)/20:3(5Z,11Z,14Z)-O(8,9)); PC(DiMe(11,3)/20:3(5Z,8Z,11Z)-O(14R,15S)); PC(DiMe(11,3)/20:3(5Z,8Z,14Z)-O(11S,12R)); PC(DiMe(11,3)/20:3(6,8,11)-OH(5)); PC(DiMe(11,3)/20:3(8Z,11Z,14Z)-2OH(5,6)); PC(DiMe(11,3)/20:3(8Z,11Z,14Z)-O(5,6)); PC(DiMe(11,3)/20:4(5E,8Z,12Z,14Z)-OH(11R)); PC(DiMe(11,3)/20:4(5Z,7E,11Z,14Z)-OH(9)); PC(DiMe(11,3)/20:4(5Z,8Z,10E,14Z)-OH(12S)); PC(DiMe(11,3)/20:4(5Z,8Z,11Z,13E)+=O(15)); PC(DiMe(11,3)/20:4(5Z,8Z,11Z,13E)-OH(15S)); PC(DiMe(11,3)/20:4(5Z,8Z,11Z,14Z)-OH(16R)); PC(DiMe(11,3)/20:4(5Z,8Z,11Z,14Z)-OH(17)); PC(DiMe(11,3)/20:4(5Z,8Z,11Z,14Z)-OH(18R)); PC(DiMe(11,3)/20:4(5Z,8Z,11Z,14Z)-OH(19S)); PC(DiMe(11,3)/20:4(5Z,8Z,11Z,14Z)-OH(20)); PC(DiMe(11,3)/20:4(6E,8Z,11Z,13E)-2OH(5S,15S)); PC(DiMe(11,3)/20:4(6E,8Z,11Z,14Z)+=O(5)); PC(DiMe(11,3)/20:4(6E,8Z,11Z,14Z)-OH(5S)); PC(DiMe(11,3)/20:4(6Z,8E,10E,14Z)-2OH(5S,12R)); PC(DiMe(11,3)/20:4(7E,9E,11Z,13E)-3OH(5S,6R,15S)); PC(DiMe(11,3)/20:4(8Z,11Z,14Z,17Z)-2OH(5S,6R)); PC(DiMe(11,3)/20:5(5Z,8Z,10E,14Z,17Z)-OH(12)); PC(DiMe(11,3)/20:5(5Z,8Z,11Z,14Z,16E)-OH(18)); PC(DiMe(11,3)/20:5(5Z,8Z,11Z,14Z,16E)-OH(18R)); PC(DiMe(11,3)/20:5(6E,8Z,11Z,14Z,17Z)-OH(5)); PC(DiMe(11,3)/20:5(7Z,9Z,11E,13E,17Z)-3OH(5,6,15)); PC(DiMe(11,3)/22:5(4Z,7Z,10Z,13Z,19Z)-O(16,17)); PC(DiMe(11,3)/22:6(4Z,7Z,10Z,12E,16Z,19Z)-OH(14)); PC(DiMe(11,3)/22:6(4Z,7Z,10Z,13E,15E,19Z)-OH(17)); PC(DiMe(11,3)/22:6(4Z,7Z,11E,13Z,15E,19Z)-2OH(10S,17)); PC(DiMe(11,3)/22:6(4Z,8Z,10Z,13Z,16Z,19Z)-OH(7)); PC(DiMe(11,3)/22:6(5Z,7Z,10Z,13Z,16Z,19Z)-OH(4)); PC(DiMe(11,3)/22:6(5Z,8E,10Z,13Z,15E,19Z)-2OH(7S, 17S)); PC(DiMe(11,3)/5-iso PGF2VI); PC(DiMe(11,3)/6 keto-PGF1alpha); PC(DiMe(11,3)/DiMe(11,3)); PC(DiMe(11,3)/DiMe(11,5)); PC(DiMe(11,3)/DiMe(13,5)); PC(DiMe(11,3)/DiMe(9,3)); PC(DiMe(11,3)/DiMe(9,5)); PC(DiMe(11,3)/LTE4); PC(DiMe(11,3)/MonoMe(11,3)); PC(DiMe(11,3)/MonoMe(11,5)); PC(DiMe(11,3)/MonoMe(13,5)); PC(DiMe(11,3)/MonoMe(9,5)); PC(DiMe(11,3)/PGD1); PC(DiMe(11,3)/PGD2); PC(DiMe(11,3)/PGE1); PC(DiMe(11,3)/PGE2); PC(DiMe(11,3)/PGF1alpha); PC(DiMe(11,3)/PGF2alpha); PC(DiMe(11,3)/PGJ2); PC(DiMe(11,3)/TXB2); PC(DiMe(11,5)/18:1(12Z)-2OH(9,10)); PC(DiMe(11,5)/18:1(12Z)-O(9S,10R)); PC(DiMe(11,5)/18:1(9Z)-O(12,13)); PC(DiMe(11,5)/18:2(10E,12Z)+=O(9)); PC(DiMe(11,5)/18:2(9Z,11E)+=O(13)); PC(DiMe(11,5)/18:3(10,12,15)-OH(9)); PC(DiMe(11,5)/18:3(9,11,15)-OH(13)); PC(DiMe(11,5)/20:3(5Z,11Z,14Z)-O(8,9)); PC(DiMe(11,5)/20:3(5Z,8Z,11Z)-O(14R,15S)); PC(DiMe(11,5)/20:3(5Z,8Z,14Z)-O(11S,12R)); PC(DiMe(11,5)/20:3(6,8,11)-OH(5)); PC(DiMe(11,5)/20:3(8Z,11Z,14Z)-2OH(5,6)); PC(DiMe(11,5)/20:3(8Z,11Z,14Z)-O(5,6)); PC(DiMe(11,5)/20:4(5E,8Z,12Z,14Z)-OH(11R)); PC(DiMe(11,5)/20:4(5Z,7E,11Z,14Z)-OH(9)); PC(DiMe(11,5)/20:4(5Z,8Z,10E,14Z)-OH(12S)); PC(DiMe(11,5)/20:4(5Z,8Z,11Z,13E)+=O(15)); PC(DiMe(11,5)/20:4(5Z,8Z,11Z,13E)-OH(15S)); PC(DiMe(11,5)/20:4(5Z,8Z,11Z,14Z)-OH(16R)); PC(DiMe(11,5)/20:4(5Z,8Z,11Z,14Z)-OH(17)); PC(DiMe(11,5)/20:4(5Z,8Z,11Z,14Z)-OH(18R)); PC(DiMe(11,5)/20:4(5Z,8Z,11Z,14Z)-OH(19S)); PC(DiMe(11,5)/20:4(5Z,8Z,11Z,14Z)-OH(20)); PC(DiMe(11,5)/20:4(6E,8Z,11Z,13E)-2OH(5S,15S)); PC(DiMe(11,5)/20:4(6E,8Z,11Z,14Z)+=O(5)); PC(DiMe(11,5)/20:4(6E,8Z,11Z,14Z)-OH(5S)); PC(DiMe(11,5)/20:4(6Z,8E,10E,14Z)-2OH(5S,12R)); PC(DiMe(11,5)/20:4(7E,9E,11Z,13E)-3OH(5S,6R,15S)); PC(DiMe(11,5)/20:4(8Z,11Z,14Z,17Z)-2OH(5S,6R)); PC(DiMe(11,5)/20:5(5Z,8Z,10E,14Z,17Z)-OH(12)); PC(DiMe(11,5)/20:5(5Z,8Z,11Z,14Z,16E)-OH(18)); PC(DiMe(11,5)/20:5(5Z,8Z,11Z,14Z,16E)-OH(18R)); PC(DiMe(11,5)/20:5(6E,8Z,11Z,14Z,17Z)-OH(5)); PC(DiMe(11,5)/20:5(7Z,9Z,11E,13E,17Z)-3OH(5,6,15)); PC(DiMe(11,5)/22:5(4Z,7Z,10Z,13Z,19Z)-O(16,17)); PC(DiMe(11,5)/22:6(4Z,7Z,10Z,12E,16Z,19Z)-OH(14)); PC(DiMe(11,5)/22:6(4Z,7Z,10Z,13E,15E,19Z)-OH(17)); PC(DiMe(11,5)/22:6(4Z,7Z,11E,13Z,15E,19Z)-2OH(10S,17)); PC(DiMe(11,5)/22:6(4Z,8Z,10Z,13Z,16Z,19Z)-OH(7)); PC(DiMe(11,5)/22:6(5Z,7Z,10Z,13Z,16Z,19Z)-OH(4)); PC(DiMe(11,5)/22:6(5Z,8E,10Z,13Z,15E,19Z)-2OH(7S, 17S)); PC(DiMe(11,5)/5-iso PGF2VI); PC(DiMe(11,5)/6 keto-PGF1alpha); PC(DiMe(11,5)/DiMe(11,3)); PC(DiMe(11,5)/DiMe(11,5)); PC(DiMe(11,5)/DiMe(13,5)); PC(DiMe(11,5)/DiMe(9,3)); PC(DiMe(11,5)/DiMe(9,5)); PC(DiMe(11,5)/LTE4); PC(DiMe(11,5)/MonoMe(11,3)); PC(DiMe(11,5)/MonoMe(11,5)); PC(DiMe(11,5)/MonoMe(13,5)); PC(DiMe(11,5)/MonoMe(9,5)); PC(DiMe(11,5)/PGD1); PC(DiMe(11,5)/PGD2); PC(DiMe(11,5)/PGE1); PC(DiMe(11,5)/PGE2); PC(DiMe(11,5)/PGF1alpha); PC(DiMe(11,5)/PGF2alpha); PC(DiMe(11,5)/PGJ2); PC(DiMe(11,5)/TXB2); PC(DiMe(13,5)/18:1(12Z)-2OH(9,10)); PC(DiMe(13,5)/18:1(12Z)-O(9S,10R)); PC(DiMe(13,5)/18:1(9Z)-O(12,13)); PC(DiMe(13,5)/18:2(10E,12Z)+=O(9)); PC(DiMe(13,5)/18:2(9Z,11E)+=O(13)); PC(DiMe(13,5)/18:3(10,12,15)-OH(9)); PC(DiMe(13,5)/18:3(9,11,15)-OH(13)); PC(DiMe(13,5)/20:3(5Z,11Z,14Z)-O(8,9)); PC(DiMe(13,5)/20:3(5Z,8Z,11Z)-O(14R,15S)); PC(DiMe(13,5)/20:3(5Z,8Z,14Z)-O(11S,12R)); PC(DiMe(13,5)/20:3(6,8,11)-OH(5)); PC(DiMe(13,5)/20:3(8Z,11Z,14Z)-2OH(5,6)); PC(DiMe(13,5)/20:3(8Z,11Z,14Z)-O(5,6)); PC(DiMe(13,5)/20:4(5E,8Z,12Z,14Z)-OH(11R)); PC(DiMe(13,5)/20:4(5Z,7E,11Z,14Z)-OH(9)); PC(DiMe(13,5)/20:4(5Z,8Z,10E,14Z)-OH(12S)); PC(DiMe(13,5)/20:4(5Z,8Z,11Z,13E)+=O(15)); PC(DiMe(13,5)/20:4(5Z,8Z,11Z,13E)-OH(15S)); PC(DiMe(13,5)/20:4(5Z,8Z,11Z,14Z)-OH(16R)); PC(DiMe(13,5)/20:4(5Z,8Z,11Z,14Z)-OH(17)); PC(DiMe(13,5)/20:4(5Z,8Z,11Z,14Z)-OH(18R)); PC(DiMe(13,5)/20:4(5Z,8Z,11Z,14Z)-OH(19S)); PC(DiMe(13,5)/20:4(5Z,8Z,11Z,14Z)-OH(20)); PC(DiMe(13,5)/20:4(6E,8Z,11Z,13E)-2OH(5S,15S)); PC(DiMe(13,5)/20:4(6E,8Z,11Z,14Z)+=O(5)); PC(DiMe(13,5)/20:4(6E,8Z,11Z,14Z)-OH(5S))

Protein: Probable phospholipid-transporting ATPase IB (gene ATP8A2, UniProt Q9NTI2, HMDBP01247, locus 13q12); also called ATPase class I type 8A member 2, ML-1 (part 10 of 22)